Plant polysaccharide degradation in Bacillus subtilis QB928
Subsystem of AGORA2 Bacillus subtilis QB928, a genome-scale metabolic model of Bacillus subtilis QB928, version 2.01. It holds 6 reactions and 6 genes.

- Arabinotriose + 2 Water -> 3 L-arabinose in the extracellular space. arabinotriose arabinosidase (EC 3.2.1.55), encoded by B657_RS15175 or B657_RS15060. MetaNetX MNXR80461.
- Water + Melibiose -> D-Galactose + D-glucose in the cytosol. a-galactosidase (melibiose) (EC 3.2.1.22), encoded by B657_RS15970 or B657_RS03980. MetaNetX MNXR93706.
- Water + Stachyose <-> D-Galactose + Raffinose in the cytosol. a-galactosidase (stachyose) (EC 3.2.1.22), encoded by B657_RS03980 or B657_RS15970. MetaNetX MNXR35877.
- Water + Raffinose -> D-Galactose + Sucrose in the cytosol. Raffinose galactohydrolase (EC 3.2.1.22), encoded by B657_RS15970 or B657_RS03980. MetaNetX MNXR32322.
- Water + Sucrose -> D-Fructose + D-glucose in the cytosol. sucrose hydrolyzing enzyme (EC 3.2.1.26), encoded by B657_RS18315 or B657_RS01715. MetaNetX MNXR93687.
- 390 Water + proton + pectins -> 390 D-Galacturonate + 195 methanol in the extracellular space. Pectin degradation, extracellular (EC 3.2.1.15), no gene assigned.

Genes: B657_RS15175, B657_RS15060, B657_RS15970, B657_RS03980, B657_RS18315, B657_RS01715